24_shewanella_putrefaciens_gca_900457125 (hariszaf/metabolic_toy_model): genome-scale metabolic model of an organism or community that the file does not name
File 24_shewanella_putrefaciens_gca_900457125.sbml in the GitHub repository hariszaf/metabolic_toy_model.
kbase_compartment_data_c0: {'pH': 7, 'potential': 0, 'compartmentIndex': '0'}
kbase_compartment_data_e0: {'pH': 7, 'potential': 0, 'compartmentIndex': '0'}

The model has 1280 reactions, 1151 metabolites and 902 genes. Metabolites by compartment: cytosol 1071, extracellular 80.
The model file names no subsystems; reactions are grouped by the subsystem or pathway that their identifiers have in BiGG, VMH, KEGG or MetaCyc, so a group may be only a fragment of its pathway.

Subsystems (reactions, genes):
- Reactions with no subsystem: 310, 247
- Transport: 98, 129
- Exchange and demand reactions: 85, 0
- Purine metabolism: 78, 57
- Pyrimidine metabolism: 71, 38
- Fatty acid biosynthesis: 35, 24
- Arginine and proline metabolism: 29, 38
- Porphyrin and chlorophyll metabolism: 28, 24
- Glycine, serine and threonine metabolism: 26, 33
- Valine, leucine and isoleucine degradation: 23, 18
- Cysteine and methionine metabolism: 21, 20
- Alanine, aspartate and glutamate metabolism: 20, 24
- Glycolysis / Gluconeogenesis: 18, 28
- Ubiquinone and other terpenoid-quinone biosynthesis: 18, 18
- Phenylalanine, tyrosine and tryptophan biosynthesis: 17, 15
- Lipopolysaccharide biosynthesis: 17, 18
- Folate biosynthesis: 16, 16
- Pentose phosphate pathway: 16, 14
- Histidine metabolism: 15, 17
- Nicotinate and nicotinamide metabolism: 14, 17
- Fatty acid elongation: 14, 9
- Pantothenate and CoA biosynthesis: 13, 10
- Valine, leucine and isoleucine biosynthesis: 12, 12
- Fatty Acid Degradation: 12, 12
- Citrate cycle (TCA cycle): 11, 11
- Lysine biosynthesis: 11, 8
- Pyruvate metabolism: 10, 11
- biotin biosynthesis I: 10, 13
- Vitamin B6 metabolism: 9, 8
- Riboflavin metabolism: 9, 8
- One carbon pool by folate: 9, 8
- Glyoxylate and dicarboxylate metabolism: 9, 21
- Terpenoid backbone biosynthesis: 8, 7
- Propanoate metabolism: 8, 13
- Amino sugar and nucleotide sugar metabolism: 8, 9
- Peptidoglycan biosynthesis: 7, 5
- Thiamine metabolism: 7, 4
- Biotin metabolism: 7, 5
- molybdenum cofactor biosynthesis: 7, 8
- Glutathione metabolism: 6, 15
- Streptomycin biosynthesis: 5, 5
- superpathway of chorismate metabolism: 5, 4
- Methane metabolism: 5, 4
- Starch and sucrose metabolism: 5, 3
- Phenylalanine metabolism: 5, 11
- Glycerophospholipid metabolism: 5, 4
- beta-Alanine metabolism: 4, 7
- Glycerolipid metabolism: 4, 9
- Lysine degradation: 4, 3
- Carbon fixation in photosynthetic organisms: 4, 4
- Nitrogen metabolism: 4, 4
- L-carnitine degradation I: 3, 3
- Sulfur metabolism: 3, 6
- Galactose metabolism: 3, 5
- D-Glutamine and D-glutamate metabolism: 3, 3
- adenosylcobalamin biosynthesis II (aerobic): 3, 2
- Synthesis and degradation of ketone bodies: 3, 6
- glycerol-3-phosphate to cytochrome bo oxidase electron transfer: 2, 1
- Taurine and hypotaurine metabolism: 2, 2
- Inositol phosphate metabolism: 2, 1
- Tyrosine metabolism: 2, 2
- Pentose and glucuronate interconversions: 2, 4
- Carbon fixation pathways in prokaryotes: 2, 3
- Benzoate degradation: 2, 5
- Geraniol degradation: 2, 2
- Butanoate metabolism: 2, 8
- D-Alanine metabolism: 2, 2
- aerobic respiration I (cytochrome c): 2, 10
- long-chain fatty acid activation: 2, 6
- Tryptophan metabolism: 2, 1
- bis(guanylyl molybdenum cofactor) biosynthesis: 2, 1
- Biosynthesis of siderophore group nonribosomal peptides: 1, 1
- S-adenosyl-L-methionine cycle I: 1, 1
- superpathway of (Kdo)2-lipid A biosynthesis: 1, 1
- (aminomethyl)phosphonate degradation: 1, 1
- spermine and spermidine degradation I: 1, 1
- sporopollenin precursors biosynthesis: 1, 1
- Cyanoamino acid metabolism: 1, 2
- L-lysine biosynthesis I: 1, 1
- superpathway of phospholipid biosynthesis I (bacteria): 1, 1
- 2-deoxy-D-glucose 6-phosphate degradation: 1, 1
- superoxide radicals degradation: 1, 2
- Aminoacyl-tRNA biosynthesis: 1, 1
- rubber biosynthesis: 1, 1
- Lipid A-core biosynthesis (E. coli K-12): 1, 1
- Fructose and mannose metabolism: 1, 1
- glycerol degradation V: 1, 1
- formaldehyde oxidation II (glutathione-dependent): 1, 1
- heterolactic fermentation: 1, 1
- ATP biosynthesis: 1, 9
- superpathway of methylglyoxal degradation: 1, 1
- Biosynthesis of unsaturated fatty acids: 1, 1
- ophiobolin F biosynthesis: 1, 1
- Selenocompound metabolism: 1, 1
- L-valine degradation I: 1, 1
- Aminobenzoate degradation: 1, 3
- superpathway of histidine, purine, and pyrimidine biosynthesis: 1, 1
- 9-decynoate biosynthesis: 1, 4
- superpathway of purine nucleotides de novo biosynthesis II: 1, 1
- pentose phosphate pathway (oxidative branch) I: 1, 1
- thiamine diphosphate biosynthesis I (E. coli): 1, 1
- thiazole biosynthesis II (aerobic bacteria): 1, 1
- prenylated FMNH2 biosynthesis: 1, 1
- biotin biosynthesis II: 1, 1
- thiazole biosynthesis I (facultative anaerobic bacteria): 1, 1
- guanylyl molybdenum cofactor biosynthesis: 1, 1
- pyruvate fermentation to acetate and lactate I: 1, 3
- bis(tungstenpterin) cofactor biosynthesis: 1, 3
- methylerythritol phosphate pathway I: 1, 1
- lipoate biosynthesis and incorporation III (Bacillus): 1, 1
- pyoverdine I biosynthesis: 1, 1
- glycogen degradation I: 1, 1
- L-lysine degradation VII: 1, 0

Biomass reaction GramNegativeBiomass: 0.00280458 CoA + 0.00280458 ACP + 0.00280458 NAD + 0.00280458 NADP + 0.00280458 K+ + 0.00280458 Mg + 0.00280458 fe3 + 0.00280458 Ca2+ + 0.00280458 Cl- + 0.00280458 Co2+ + 0.00280458 Cu2+ + 0.00280458 FAD + 0.00280458 Fe2+ + 0.00280458 Mn2+ + 0.00280458 Sulfate + 0.00280458 Zn2+ + 0.00280458 Pyridoxal phosphate + 0.00280458 Riboflavin + 0.00280458 S-Adenosyl-L-methionine + 0.00280458 10-Formyltetrahydrofolate + 0.00280458 Tetrahydrofolate + 0.00280458 5-Methyltetrahydrofolate + 0.00280458 GSH + 0.00280458 Heme + 0.00280458 Siroheme + 0.00280458 Spermidine + 0.00280458 Putrescine + 0.00280458 TPP + 0.00280458 Ubiquinone-8 + 0.00280458 2-Demethylmenaquinone 8 + 0.00280458 Menaquinone 8 + 0.00280458 Calomide + 0.00280458 BIOT + 0.00280458 UDP-N-acetylglucosamine + 0.00280458 FMN + 0.0311018 Stearoylcardiolipin (B. subtilis) + 0.0311018 Phosphatidylglycerol dioctadecanoyl + 0.0311018 phosphatidylethanolamine dioctadecanoyl + 0.0250024 core oligosaccharide lipid A + 0.0250024 Bactoprenyl diphosphate + 0.0250024 Peptidoglycan polymer (n subunits) + 0.218776 L-Glutamate + 35.5467 H2O + 0.509142 Glycine + 0.427324 L-Alanine + 0.285031 L-Lysine + 0.200544 L-Aspartate + 0.246345 L-Arginine + 0.218776 L-Glutamine + 0.1792 L-Serine + 0.127619 L-Methionine + 0.0471346 L-Tryptophan + 0.154299 L-Phenylalanine + 0.120504 L-Tyrosine + 0.0760378 L-Cysteine + 0.374853 L-Leucine + 0.0791505 L-Histidine + 0.184092 L-Proline + 0.200544 L-Asparagine + 0.351731 L-Valine + 0.210772 L-Threonine + 0.241453 L-Isoleucine + 0.0160158 dATP + 0.0160158 dGTP + 0.0160158 dCTP + 0.0160158 TTP + 40.1101 ATP + 0.135368 GTP + 0.0840795 CTP + 0.0908058 UTP + Protein biosynthesis + DNA replication + RNA transcription => 0.00280458 apo-ACP + 39.9972 Phosphate + 0.00280458 Dimethylbenzimidazole + 0.00280458 Cobinamide + 0.0250024 Peptidoglycan polymer (n-1 subunits) + 0.48446 PPi + 40 ADP + 40 H+ + Biomass